One subsystem of P2_E7 (Mvgnu/glyclact), a genome-scale metabolic model of an organism or community that the file does not name: 7 reactions and 8 genes.
The model file names no subsystems; reactions are grouped by the subsystem or pathway that their identifiers have in BiGG, VMH, KEGG or MetaCyc, so a group may be only a fragment of its pathway.

1. Isocitrate lyase, EC 4.1.3.1
   Isocitrate → Glyoxylate + Succinate  (cytosol)
   Genes: HLNFMLOO_03259
   Rhea 13245, 13246; KEGG R00479; MetaNetX MNXR100789

2. Malate synthase, EC 2.3.3.9
   Acetyl-CoA + Glyoxylate + H2O → CoA + H+ + L-Malate  (cytosol)
   Genes: HLNFMLOO_03260
   Rhea 18181, 18182; KEGG R00472; MetaNetX MNXR101347

3. Malic enzyme (NADP), EC 1.1.1.40
   L-Malate + NADP+ → CO2 + NADPH + Pyruvate  (cytosol)
   Genes: HLNFMLOO_02241
   Rhea 18253, 18254; KEGG R00216; MetaNetX MNXR101443

4. Inorganic diphosphatase, EC 3.6.1.1
   H2O + Diphosphate → H+ + 2 Phosphate  (cytosol)
   Genes: HLNFMLOO_00727 or HLNFMLOO_01557 or HLNFMLOO_03560
   Rhea 24576, 24577; KEGG R00004; MetaNetX MNXR100808

5. Inorganic triphosphatase, EC 3.6.1.25
   H2O + Inorganic triphosphate → H+ + Phosphate + Diphosphate  (cytosol)
   Genes: HLNFMLOO_01557
   Rhea 14157, 14158; KEGG R00138; MetaNetX MNXR103069

6. Phosphoenolpyruvate carboxylase, EC 4.1.1.31
   CO2 + H2O + Phosphoenolpyruvate → H+ + Oxaloacetate + Phosphate  (cytosol)
   Genes: HLNFMLOO_03741
   Rhea 23072, 23073; KEGG R00345; MetaNetX MNXR103096

7. Phosphoenolpyruvate carboxykinase, EC 4.1.1.49
   ATP + Oxaloacetate → ADP + CO2 + Phosphoenolpyruvate  (cytosol)
   Genes: HLNFMLOO_04126
   Rhea 18617, 18618; KEGG R00341; MetaNetX MNXR103099

Genes: HLNFMLOO_03259, HLNFMLOO_03260, HLNFMLOO_02241, HLNFMLOO_00727, HLNFMLOO_01557, HLNFMLOO_03560, HLNFMLOO_03741, HLNFMLOO_04126

Subsystem: Anaplerotic Reactions